Fatty acid biosynthesis in an organism or community that the file does not name
Subsystem of Pseudomonas_E_sp_S3_bc03_testmultiplegenomes (TheMEMOLab/SalmonMicrobialGenomeAtlas_SMGA), a genome-scale metabolic model of an organism or community that the file does not name. It holds 35 reactions and 23 genes.
The model file names no subsystems; reactions are grouped by the subsystem or pathway that their identifiers have in BiGG, VMH, KEGG or MetaCyc, so a group may be only a fragment of its pathway.

reaction | equation | compartment | EC | gene rule | PMID
Acetyl CoA carbon dioxide ligase ADP forming | ATP + Bicarbonate + Acetyl-CoA -> H+ + ADP + Phosphate + Malonyl CoA | cytosol | 6.4.1.2 | Pseudomonas_E_sp._S3_bc03__testmultiplegenomes.RAST.CDS.1542 or Pseudomonas_E_sp._S3_bc03__testmultiplegenomes.RAST.CDS.3488 or Pseudomonas_E_sp._S3_bc03__testmultiplegenomes.RAST.CDS.706 | -
Malonyl CoA acyl carrier protein S malonyltransferase | H+ + Malonyl CoA + ACP <-> CoA + Malonyl-[acyl-carrier protein] | cytosol | 2.3.1.39, 2.3.1.85, 2.3.1.86 | (Pseudomonas_E_sp._S3_bc03__testmultiplegenomes.RAST.CDS.2256 or Pseudomonas_E_sp._S3_bc03__testmultiplegenomes.RAST.CDS.4582 or Pseudomonas_E_sp._S3_bc03__testmultiplegenomes.RAST.CDS.2257) or (Pseudomonas_E_sp._S3_bc03__testmultiplegenomes.RAST.CDS.3202 or Pseudomonas_E_sp._S3_bc03__testmultiplegenomes.RAST.CDS.4580) | -
Octanoyl acyl carrier protein malonyl acyl carrier protein C acyltransferase decarboxylating | Octanoyl-ACP (n-C8:0ACP) + Malonyl-[acyl-carrier protein] -> CO2 + 3 Oxodecanoyl acyl carrier protein + ACP | cytosol | 2.3.1.179, 2.3.1.180, 2.3.1.41 | Pseudomonas_E_sp._S3_bc03__testmultiplegenomes.RAST.CDS.4521 or (Pseudomonas_E_sp._S3_bc03__testmultiplegenomes.RAST.CDS.4707 or Pseudomonas_E_sp._S3_bc03__testmultiplegenomes.RAST.CDS.4583) or Pseudomonas_E_sp._S3_bc03__testmultiplegenomes.RAST.CDS.2270 or Pseudomonas_E_sp._S3_bc03__testmultiplegenomes.RAST.CDS.2254 | -
3R 3 Hydroxydecanoyl acyl carrier protein NADP plus oxidoreductase | NADP+ + 3R 3 Hydroxydecanoyl acyl carrier protein <-> H+ + NADPH + 3 Oxodecanoyl acyl carrier protein | cytosol | 1.1.1.100, 2.3.1.85, 2.3.1.86 | Pseudomonas_E_sp._S3_bc03__testmultiplegenomes.RAST.CDS.2272 or Pseudomonas_E_sp._S3_bc03__testmultiplegenomes.RAST.CDS.4581 | -
acetyl CoA acyl carrier protein S acetyltransferase | Acetyl-CoA + ACP <-> CoA + Acetyl-ACP | cytosol | 2.3.1.179, 2.3.1.180, 2.3.1.38 | Pseudomonas_E_sp._S3_bc03__testmultiplegenomes.RAST.CDS.2256 or Pseudomonas_E_sp._S3_bc03__testmultiplegenomes.RAST.CDS.4582 or Pseudomonas_E_sp._S3_bc03__testmultiplegenomes.RAST.CDS.2257 | -
Acyl acyl carrier protein malonyl acyl carrier protein C acyltransferase decarboxylating | Malonyl-[acyl-carrier protein] + Acetyl-ACP -> CO2 + Acetoacetyl-ACP + ACP | cytosol | 2.3.1.179, 2.3.1.180, 2.3.1.41 | Pseudomonas_E_sp._S3_bc03__testmultiplegenomes.RAST.CDS.4521 or Pseudomonas_E_sp._S3_bc03__testmultiplegenomes.RAST.CDS.2273 or (Pseudomonas_E_sp._S3_bc03__testmultiplegenomes.RAST.CDS.4707 or Pseudomonas_E_sp._S3_bc03__testmultiplegenomes.RAST.CDS.4583) or Pseudomonas_E_sp._S3_bc03__testmultiplegenomes.RAST.CDS.2270 or Pseudomonas_E_sp._S3_bc03__testmultiplegenomes.RAST.CDS.2254 | -
Acyl carrier protein acetyltransferase | H+ + CoA + Palmitoyl-ACP (n-C16:0ACP) <-> Palmitoyl-CoA (n-C16:0CoA) + ACP | cytosol | - | Pseudomonas_E_sp._S3_bc03__testmultiplegenomes.RAST.CDS.4580 or Pseudomonas_E_sp._S3_bc03__testmultiplegenomes.RAST.CDS.3202 | -
3R 3 Hydroxybutanoyl acyl carrier protein NADP plus oxidoreductase | NADP+ + 3R 3 Hydroxybutanoyl acyl carrier protein <-> NADPH + Acetoacetyl-ACP | cytosol | 1.1.1.100, 2.3.1.85, 2.3.1.86 | Pseudomonas_E_sp._S3_bc03__testmultiplegenomes.RAST.CDS.2272 or Pseudomonas_E_sp._S3_bc03__testmultiplegenomes.RAST.CDS.4581 | -
Tetradecanoyl acyl carrier protein malonyl acyl carrier protein C acyltransferase decarboxylating | Myristoyl-ACP (n-C14:0ACP) + Malonyl-[acyl-carrier protein] -> CO2 + 3 Oxohexadecanoyl acp + ACP | cytosol | 2.3.1.179, 2.3.1.180, 2.3.1.41 | Pseudomonas_E_sp._S3_bc03__testmultiplegenomes.RAST.CDS.4521 or Pseudomonas_E_sp._S3_bc03__testmultiplegenomes.RAST.CDS.2273 or (Pseudomonas_E_sp._S3_bc03__testmultiplegenomes.RAST.CDS.4583 or Pseudomonas_E_sp._S3_bc03__testmultiplegenomes.RAST.CDS.4707) or Pseudomonas_E_sp._S3_bc03__testmultiplegenomes.RAST.CDS.2270 or Pseudomonas_E_sp._S3_bc03__testmultiplegenomes.RAST.CDS.2254 | -
3R 3 Hydroxypalmitoyl acyl carrier protein NADP plus oxidoreductase | NADP+ + 3R 3 Hydroxypalmitoyl acyl carrier protein <-> NADPH + 3 Oxohexadecanoyl acp | cytosol | 1.1.1.100, 2.3.1.85, 2.3.1.86 | Pseudomonas_E_sp._S3_bc03__testmultiplegenomes.RAST.CDS.2272 or Pseudomonas_E_sp._S3_bc03__testmultiplegenomes.RAST.CDS.4581 | -
dodecanoyl acyl carrier protein malonyl acyl carrier protein C acyltransferase decarboxylating | Dodecanoyl-ACP (n-C12:0ACP) + Malonyl-[acyl-carrier protein] -> CO2 + 3 Oxotetradecanoyl acyl carrier protein + ACP | cytosol | 2.3.1.179, 2.3.1.180, 2.3.1.41 | Pseudomonas_E_sp._S3_bc03__testmultiplegenomes.RAST.CDS.4521 or (Pseudomonas_E_sp._S3_bc03__testmultiplegenomes.RAST.CDS.4583 or Pseudomonas_E_sp._S3_bc03__testmultiplegenomes.RAST.CDS.4707) or Pseudomonas_E_sp._S3_bc03__testmultiplegenomes.RAST.CDS.2270 or Pseudomonas_E_sp._S3_bc03__testmultiplegenomes.RAST.CDS.2254 | -
3R 3 Hydroxytetradecanoyl acyl carrier protein NADP plus oxidoreductase | NADP+ + (R)-3-Hydroxytetradecanoyl-[acyl-carrier protein] <-> NADPH + 3 Oxotetradecanoyl acyl carrier protein | cytosol | 1.1.1.100, 2.3.1.85, 2.3.1.86 | Pseudomonas_E_sp._S3_bc03__testmultiplegenomes.RAST.CDS.4581 | -
butyryl acyl carrier protein malonyl acyl carrier protein C acyltransferase decarboxylating | Butyryl-ACP (n-C4:0ACP) + Malonyl-[acyl-carrier protein] -> CO2 + 3 Oxohexanoyl acyl carrier protein + ACP | cytosol | 2.3.1.179, 2.3.1.180, 2.3.1.41 | Pseudomonas_E_sp._S3_bc03__testmultiplegenomes.RAST.CDS.4521 or Pseudomonas_E_sp._S3_bc03__testmultiplegenomes.RAST.CDS.2273 or (Pseudomonas_E_sp._S3_bc03__testmultiplegenomes.RAST.CDS.4583 or Pseudomonas_E_sp._S3_bc03__testmultiplegenomes.RAST.CDS.4707) or Pseudomonas_E_sp._S3_bc03__testmultiplegenomes.RAST.CDS.2270 or Pseudomonas_E_sp._S3_bc03__testmultiplegenomes.RAST.CDS.2254 | -
3R 3 Hydroxyhexanoyl acyl carrier protein NADP plus oxidoreductase | NADP+ + 3 Hydroxyhexanoyl acp <-> NADPH + 3 Oxohexanoyl acyl carrier protein | cytosol | 1.1.1.100, 2.3.1.85, 2.3.1.86 | Pseudomonas_E_sp._S3_bc03__testmultiplegenomes.RAST.CDS.2272 or Pseudomonas_E_sp._S3_bc03__testmultiplegenomes.RAST.CDS.4581 | -
Decanoyl acyl carrier protein malonyl acyl carrier protein C acyltransferase decarboxylating | Decanoyl-ACP (n-C10:0ACP) + Malonyl-[acyl-carrier protein] -> CO2 + 3 Oxododecanoyl acyl carrier protein + ACP | cytosol | 2.3.1.179, 2.3.1.180, 2.3.1.41 | Pseudomonas_E_sp._S3_bc03__testmultiplegenomes.RAST.CDS.4521 or (Pseudomonas_E_sp._S3_bc03__testmultiplegenomes.RAST.CDS.4583 or Pseudomonas_E_sp._S3_bc03__testmultiplegenomes.RAST.CDS.4707) or Pseudomonas_E_sp._S3_bc03__testmultiplegenomes.RAST.CDS.2270 or Pseudomonas_E_sp._S3_bc03__testmultiplegenomes.RAST.CDS.2254 | -
3R 3 Hydroxydodecanoyl acyl carrier protein NADP plus oxidoreductase | NADP+ + 3 Hydroxydodecanoyl acyl carrier protein <-> NADPH + 3 Oxododecanoyl acyl carrier protein | cytosol | 1.1.1.100, 2.3.1.85, 2.3.1.86 | Pseudomonas_E_sp._S3_bc03__testmultiplegenomes.RAST.CDS.4581 | -
hexanoyl acyl carrier protein malonyl acyl carrier protein C acyltransferase decarboxylating | H+ + Hexanoyl-ACP (n-C6:0ACP) + Malonyl-[acyl-carrier protein] -> CO2 + 3 Oxooctanoyl acyl carrier protein + ACP | cytosol | 2.3.1.179, 2.3.1.180, 2.3.1.41 | Pseudomonas_E_sp._S3_bc03__testmultiplegenomes.RAST.CDS.4521 or Pseudomonas_E_sp._S3_bc03__testmultiplegenomes.RAST.CDS.2273 or (Pseudomonas_E_sp._S3_bc03__testmultiplegenomes.RAST.CDS.4583 or Pseudomonas_E_sp._S3_bc03__testmultiplegenomes.RAST.CDS.4707) or Pseudomonas_E_sp._S3_bc03__testmultiplegenomes.RAST.CDS.2270 or Pseudomonas_E_sp._S3_bc03__testmultiplegenomes.RAST.CDS.2254 | -
3R 3 Hydroxyoctanoyl acyl carrier protein NADP plus oxidoreductase | NADP+ + 3 Hydroxyoctanoyl acyl carrier protein <-> H+ + NADPH + 3 Oxooctanoyl acyl carrier protein | cytosol | 1.1.1.100, 2.3.1.85, 2.3.1.86 | Pseudomonas_E_sp._S3_bc03__testmultiplegenomes.RAST.CDS.2272 or Pseudomonas_E_sp._S3_bc03__testmultiplegenomes.RAST.CDS.4581 | -
FabH | Acetyl-CoA + Malonyl-[acyl-carrier protein] -> CO2 + CoA + Acetoacetyl-ACP | cytosol | 2.3.1.180 | Pseudomonas_E_sp._S3_bc03__testmultiplegenomes.RAST.CDS.1119 | -
Palmitate CoA ligase AMP forming | ATP + CoA + Hexadecanoate (n-C16:0) -> H+ + Diphosphate + AMP + Palmitoyl-CoA (n-C16:0CoA) | cytosol | 6.2.1.3 | Pseudomonas_E_sp._S3_bc03__testmultiplegenomes.RAST.CDS.4529 or Pseudomonas_E_sp._S3_bc03__testmultiplegenomes.RAST.CDS.4257 or Pseudomonas_E_sp._S3_bc03__testmultiplegenomes.RAST.CDS.4256 | -
3R 3 Hydroxybutanoyl acyl carrier protein hydro lyase | 3R 3 Hydroxybutanoyl acyl carrier protein <-> H2O + But-2-enoyl-[acyl-carrier protein] | cytosol | 4.2.1.58 | Pseudomonas_E_sp._S3_bc03__testmultiplegenomes.RAST.CDS.1548 or Pseudomonas_E_sp._S3_bc03__testmultiplegenomes.RAST.CDS.4522 | -
Butyryl acyl carrier protein malonyl CoA C acyltransferasedecarboxylating oxoacyl and enoyl reducing | 2 H+ + NADH + But-2-enoyl-[acyl-carrier protein] -> NAD+ + Butyryl-ACP (n-C4:0ACP) | cytosol | 1.3.1.9, 2.3.1.86 | Pseudomonas_E_sp._S3_bc03__testmultiplegenomes.RAST.CDS.5460 | -
3R 3 Hydroxybutanoyl acyl carrier protein hydro lyase | 3 Hydroxyhexanoyl acp <-> H2O + Trans Hex 2 enoyl acp | cytosol | 2.3.1.85, 2.3.1.86, 4.2.1.58 | Pseudomonas_E_sp._S3_bc03__testmultiplegenomes.RAST.CDS.1548 or Pseudomonas_E_sp._S3_bc03__testmultiplegenomes.RAST.CDS.4522 | -
Hexanoyl acyl carrier protein malonyl CoA C acyltransferasedecarboxylating oxoacyl and enoyl reducing | H+ + NADH + Trans Hex 2 enoyl acp -> NAD+ + Hexanoyl-ACP (n-C6:0ACP) | cytosol | 1.3.1.9, 2.3.1.86 | Pseudomonas_E_sp._S3_bc03__testmultiplegenomes.RAST.CDS.5460 | -
3R 3 Hydroxybutanoyl acyl carrier protein hydro lyase | 3 Hydroxydodecanoyl acyl carrier protein <-> H2O + Trans Dodec 2 enoyl acyl carrier protein | cytosol | 2.3.1.85, 2.3.1.86, 4.2.1.58 | Pseudomonas_E_sp._S3_bc03__testmultiplegenomes.RAST.CDS.1548 or Pseudomonas_E_sp._S3_bc03__testmultiplegenomes.RAST.CDS.4522 | -
Dodecanoyl acyl carrier protein malonyl CoA C acyltransferasedecarboxylating oxoacyl and enoyl reducing | 2 H+ + NADH + Trans Dodec 2 enoyl acyl carrier protein -> NAD+ + Dodecanoyl-ACP (n-C12:0ACP) | cytosol | 1.3.1.9, 2.3.1.86 | Pseudomonas_E_sp._S3_bc03__testmultiplegenomes.RAST.CDS.5460 | -
3R 3 Hydroxypalmitoyl acyl carrier protein hydro lyase | 3R 3 Hydroxypalmitoyl acyl carrier protein <-> H2O + Trans-Hexadec-2-enoyl-[acyl-carrier protein] | cytosol | 2.3.1.85, 2.3.1.86, 4.2.1.61 | Pseudomonas_E_sp._S3_bc03__testmultiplegenomes.RAST.CDS.1548 or Pseudomonas_E_sp._S3_bc03__testmultiplegenomes.RAST.CDS.4522 | -
Hexadecanoyl acyl carrier protein malonyl CoA C acyltransferasedecarboxylating oxoacyl and enoyl reducing | H+ + NADH + Trans-Hexadec-2-enoyl-[acyl-carrier protein] -> NAD+ + Palmitoyl-ACP (n-C16:0ACP) | cytosol | 1.3.1.9, 2.3.1.86 | Pseudomonas_E_sp._S3_bc03__testmultiplegenomes.RAST.CDS.5460 | -
3R 3 Hydroxybutanoyl acyl carrier protein hydro lyase | 3R 3 Hydroxydecanoyl acyl carrier protein <-> H2O + H+ + Trans Dec 2 enoyl acyl carrier protein | cytosol | 2.3.1.85, 2.3.1.86, 4.2.1.58 | Pseudomonas_E_sp._S3_bc03__testmultiplegenomes.RAST.CDS.4522 | -
Decanoyl acyl carrier protein malonyl CoA C acyltransferasedecarboxylating oxoacyl and enoyl reducing | 2 H+ + NADH + Trans Dec 2 enoyl acyl carrier protein -> NAD+ + Decanoyl-ACP (n-C10:0ACP) | cytosol | 1.3.1.9, 2.3.1.86 | Pseudomonas_E_sp._S3_bc03__testmultiplegenomes.RAST.CDS.5460 | -
decenoyl acyl carrier protein delta2 trans delta3 cis isomerase | Trans Dec 2 enoyl acyl carrier protein <-> cis-3-Decenoyl-[acyl-carrier protein] | cytosol | 5.3.3.14 | Pseudomonas_E_sp._S3_bc03__testmultiplegenomes.RAST.CDS.4522 or Pseudomonas_E_sp._S3_bc03__testmultiplegenomes.RAST.CDS.4522 | -
3R 3 Hydroxybutanoyl acyl carrier protein hydro lyase | 3 Hydroxyoctanoyl acyl carrier protein <-> H2O + Trans Oct 2 enoyl acp | cytosol | 2.3.1.85, 2.3.1.86, 4.2.1.58 | Pseudomonas_E_sp._S3_bc03__testmultiplegenomes.RAST.CDS.1548 or Pseudomonas_E_sp._S3_bc03__testmultiplegenomes.RAST.CDS.4522 | -
Octanoyl acyl carrier protein malonyl CoA C acyltransferasedecarboxylating oxoacyl and enoyl reducing | H+ + NADH + Trans Oct 2 enoyl acp -> NAD+ + Octanoyl-ACP (n-C8:0ACP) | cytosol | 1.3.1.9, 2.3.1.86 | Pseudomonas_E_sp._S3_bc03__testmultiplegenomes.RAST.CDS.5460 | -
3R 3 Hydroxypalmitoyl acyl carrier protein hydro lyase | (R)-3-Hydroxytetradecanoyl-[acyl-carrier protein] <-> H2O + Trans-Tetradec-2-enoyl-[acyl-carrier protein] | cytosol | 2.3.1.85, 2.3.1.86, 4.2.1.59 | Pseudomonas_E_sp._S3_bc03__testmultiplegenomes.RAST.CDS.4522 | -
Tetradecanoyl acyl carrier protein malonyl CoA C acyltransferasedecarboxylating oxoacyl and enoyl reducing | 2 H+ + NADH + Trans-Tetradec-2-enoyl-[acyl-carrier protein] -> NAD+ + Myristoyl-ACP (n-C14:0ACP) | cytosol | 1.3.1.9, 2.3.1.86 | Pseudomonas_E_sp._S3_bc03__testmultiplegenomes.RAST.CDS.5460 | -